Path2Models BMID000000141539: Glycine, serine and threonine metabolism
Organism: Desulfurococcus kamchatkensis (strain 1221n / DSM 18924)
17 reactions and 24 genes.
The model assigns no subsystems; reactions are grouped by the KEGG pathway of their KEGG reaction, so a group may be only a fragment of its pathway. Arrows are two-way because the pipeline did not curate directions.

reaction | equation | compartment | EC | gene rule | PMID
MNXR4772_i: sarcosine:oxygen oxidoreductase (demethylating) | H2O + sarcosine + dioxygen ⇌ hydrogen peroxide + glycine + formaldehyde | intracellular | 1.5.3.1 | DKAM_RS00990 [DKAM_0207] or DKAM_RS01005 [DKAM_0210] | -
MNXR59169_i: sarcosine:electron-transfer flavoprotein oxidoreductase (demethylating) | H2O + Electron-transferring flavoprotein + sarcosine ⇌ a reduced electron-transfer flavoprotein + glycine + formaldehyde | intracellular | 1.5.8.3 | DKAM_RS00990 [DKAM_0207] or DKAM_RS01005 [DKAM_0210] | -
MNXR2619_i: 5,10-Methylenetetrahydrofolate:glycine hydroxymethyltransferase | (6R)-5,10-methylenetetrahydrofolate + H2O + glycine ⇌ L-serine + (6S)-5,6,7,8-tetrahydrofolate | intracellular | 2.1.2.1 | glyA [DKAM_0300] or gcvT [DKAM_0299] or MetaCyc_GHYH_304_MONOMER | -
MNXR4486_i: O-phospho-L-serine phosphohydrolase | H2O + O-phospho-L-serine ⇌ L-serine + phosphate | intracellular | 3.1.3.2, 3.1.3.26, 3.1.3.3, 3.1.3.8 | DKAM_RS03815 [DKAM_0808] or MetaCyc_GHYH_816_MONOMER | -
MNXR5139_i: L-serine hydro-lyase [adding 1-C-(indol-3-yl)glycerol 3-phosphate; L-tryptophan and glyceraldehyde-3-phosphate-forming] | H2O + D-glyceraldehyde 3-phosphate + L-tryptophan zwitterion ⇌ L-serine + (1S,2R)-1-C-(indol-3-yl)glycerol 3-phosphate(2-) | intracellular | 4.2.1.20 | DKAM_RS03525 [DKAM_0745] or MetaCyc_GHYH_753_MONOMER | -
MNXR5465_i: L-Serine:glyoxylate aminotransferase | L-serine + glyoxylate ⇌ glycine + 3-hydroxypyruvate | intracellular | 2.6.1.45 | glyA [DKAM_0300] or MetaCyc_GHYH_676_MONOMER | -
MNXR2743_i: Acetyl-CoA:glycine C-acetyltransferase | H(+) + CoA + L-2-amino-3-oxobutanoate ⇌ acetyl-CoA(4-) + glycine | intracellular | 2.3.1.29, 2.3.1.37 | DKAM_RS03865 [DKAM_0818] | -
MNXR55549_i: glycine:lipoylprotein oxidoreductase (decarboxylating and acceptor-aminomethylating) | CO(2) + S(8)-aminomethyldihydrolipoylprotein ⇌ glycine + lipoylprotein | intracellular | 1.4.4.2 | gcvPB [DKAM_0297] or gcvPA [DKAM_0298] | -
MNXR2572_i: dihydrolipoylprotein:NAD+ oxidoreductase | H(+) + NADH(2-) + lipoylprotein ⇌ dihydrolipoylprotein + NAD(+) | intracellular | 1.8.1.4 | lpdA [DKAM_0296] | -
MNXR55550_i: S-aminomethyldihydrolipoylprotein:(6S)-tetrahydrofolate aminomethyltransferase (ammonia-forming) | NH4(+) + dihydrolipoylprotein + (6R)-5,10-methylenetetrahydrofolate ⇌ (6S)-5,6,7,8-tetrahydrofolate + S(8)-aminomethyldihydrolipoylprotein | intracellular | 2.1.2.10 | gcvT [DKAM_0299] or glyA [DKAM_0300] | -
MNXR4184_i: 3-Phospho-D-glycerate:NAD+ 2-oxidoreductase | H(+) + NADH(2-) + 3-phospho-hydroxypyruvate ⇌ 3-phospho-D-glycerate + NAD(+) | intracellular | 1.1.1.95 | DKAM_RS04055 [DKAM_0857] or MetaCyc_GHYH_866_MONOMER | -
MNXR4195_i: 2-Phospho-D-glycerate 2,3-phosphomutase | 3-phospho-D-glycerate ⇌ 2-phospho-D-glycerate | intracellular | 5.4.2.1, 5.4.2.4 | apgM [DKAM_0338] or MetaCyc_GHYH_342_MONOMER | -
MNXR2757_i: ATP:(R)-glycerate 2-phosphotransferase | H(+) + 2-phospho-D-glycerate + ADP ⇌ D-glycerate + ATP | intracellular | 2.7.1.165, 2.7.1.31 | - | -
MNXR5064_i: O-phospho-L-homoserine phosphate-lyase (adding water;L-threonine-forming) | O-phosphonato-L-homoserine(2-) + H2O ⇌ L-threonine zwitterion + phosphate | intracellular | 4.2.3.1, 4.2.99.2 | DKAM_RS02925 [DKAM_0614] or DKAM_RS06320 [DKAM_1301] or MetaCyc_GHYH_621_MONOMER or MetaCyc_GHYH_1341_MONOMER | -
MNXR3047_i: ATP:L-homoserine O-phosphotransferase | H(+) + O-phosphonato-L-homoserine(2-) + ADP ⇌ ATP + L-homoserine zwitterion | intracellular | 2.7.1.39 | - | -
MNXR861_i: ATP:L-aspartate 4-phosphotransferase | ATP + L-aspartate(1-) ⇌ 4-phosphonato-L-aspartic acid(2-) + ADP | intracellular | 2.7.2.4 | MetaCyc_GHYH_1494_MONOMER | -
MNXR32268_i: 3-Phosphoserine:2-oxoglutarate aminotransferase | 2-oxoglutarate + O-phospho-L-serine ⇌ 3-phospho-hydroxypyruvate + L-glutamate | intracellular | 2.6.1.52 | MetaCyc_GHYH_930_MONOMER | -